C_symbiosum (DriesClose/Validation-PaRMMoSaHN): 4-methylphenyl adenosylcobamide biosynthesis from adenosylcobinamide-GDP
Organism: an organism or community that the file does not name
4 reactions and 1 gene.

reaction | equation | compartment | EC | gene rule | PMID
rxn03150_c0: alpha-ribazole 5-phosphate phosphatase | H2O + alpha-Ribazole 5'-phosphate -> Phosphate + alpha-Ribazole | cytosol | 3.1.3.73 | - | -
rxn03538_c0: Adenosylcobalamin 5'-phosphate synthase | alpha-Ribazole + Adenosylcobinamide-GDP <-> H+ + GMP + Calomide | cytosol | 2.7.8.26 | NOEMGP_03135 | -
rxn46006_c0: adenosylcobinamide-GDP ribazoletransferase | Adenosylcobinamide-GDP + N1-(5-Phospho-alpha-D-ribosyl)-5-hydroxybenzimidazole -> H+ + GMP + Coalpha-[alpha-(5-hydroxybenzimidazolyl)]-Cobeta-adenosylcobamide 5'-phosphate | cytosol | 2.7.8.26 | NOEMGP_03135 | -
rxn48494_c0: adenosylcobalamin/?-ribazole phosphatase | H2O + Coalpha-[alpha-(5-hydroxybenzimidazolyl)]-Cobeta-adenosylcobamide 5'-phosphate -> Phosphate + Coalpha-[alpha-(5-hydroxybenzimidazolyl)]-Cobeta-adenosylcobamide | cytosol | 3.1.3.73 | - | -